A KEGG organism pathway
Organism: Enterobacter cloacae GGT036 (Prokaryotes > Bacteria > Enterobacteria > Enterobacter)
Projected from a reference pathway through KEGG orthologs, so not all of it need apply to this organism.

[Reaction sequence 1]
1. Putrescine => gamma-L-Glutamylputrescine. ATP + L-Glutamate + Putrescine <=> ADP + Orthophosphate + gamma-L-Glutamylputrescine (R07414, EC 6.3.1.11). Catalysed by gamma-glutamylputrescine synthase: EC036_19410.
2. gamma-L-Glutamylputrescine => gamma-Glutamyl-gamma-aminobutyraldehyde. gamma-L-Glutamylputrescine + H2O + Oxygen <=> gamma-Glutamyl-gamma-aminobutyraldehyde + Ammonia + Hydrogen peroxide (R07415, EC 1.4.3.-). Catalysed by gamma-glutamylputrescine oxidase: EC036_19370.
3. gamma-Glutamyl-gamma-aminobutyraldehyde => 4-(L-gamma-Glutamylamino)butanoate. gamma-Glutamyl-gamma-aminobutyraldehyde + NAD+ + H2O <=> 4-(L-gamma-Glutamylamino)butanoate + NADH + H+ (R07417, EC 1.2.1.99). Catalysed by 4-(gamma-glutamylamino)butanal dehydrogenase: EC036_19380. Alternatively: gamma-Glutamyl-gamma-aminobutyraldehyde + NADP+ + H2O <=> 4-(L-gamma-Glutamylamino)butanoate + NADPH + H+ (R07418, EC 1.2.1.99). Catalysed by 4-(gamma-glutamylamino)butanal dehydrogenase: EC036_19380.
4. 4-(L-gamma-Glutamylamino)butanoate => 4-Aminobutanoate. 4-(L-gamma-Glutamylamino)butanoate + H2O <=> 4-Aminobutanoate + L-Glutamate (R07419, EC 3.5.1.94). Catalysed by gamma-glutamyl-gamma-aminobutyrate hydrolase: EC036_19400.

[Reaction sequence 2]
1. L-Arginine => N2-Succinyl-L-arginine. Succinyl-CoA + L-Arginine <=> CoA + N2-Succinyl-L-arginine (R00832, EC 2.3.1.109). Catalysed by arginine N-succinyltransferase: EC036_17390.
2. N2-Succinyl-L-arginine => N2-Succinyl-L-ornithine. N2-Succinyl-L-arginine + 2 H2O <=> N2-Succinyl-L-ornithine + CO2 + 2 Ammonia (R04189, EC 3.5.3.23). Catalysed by succinylarginine dihydrolase: EC036_17410.
3. N2-Succinyl-L-ornithine => N-Succinyl-L-glutamate 5-semialdehyde. N2-Succinyl-L-ornithine + 2-Oxoglutarate <=> N-Succinyl-L-glutamate 5-semialdehyde + L-Glutamate (R04217, EC 2.6.1.81). Catalysed by succinylornithine aminotransferase: EC036_17380.
4. N-Succinyl-L-glutamate 5-semialdehyde => N-Succinyl-L-glutamate. N-Succinyl-L-glutamate 5-semialdehyde + NAD+ + H2O <=> N-Succinyl-L-glutamate + NADH + H+ (R05049, EC 1.2.1.71). Catalysed by succinylglutamic semialdehyde dehydrogenase: EC036_17400.
5. N-Succinyl-L-glutamate => L-Glutamate. N-Succinyl-L-glutamate + H2O <=> L-Glutamate + Succinate (R00411, EC 3.5.1.96). Catalysed by succinylglutamate desuccinylase: EC036_17420.

[Reaction sequence 3]
1. L-Arginine => Agmatine. L-Arginine <=> Agmatine + CO2 (R00566, EC 4.1.1.19). Catalysed by arginine decarboxylase: EC036_36650.
2. Agmatine => Putrescine. Agmatine + H2O <=> Putrescine + Urea (R01157, EC 3.5.3.11). Catalysed by agmatinase: EC036_36640.
3. New starting compound: S-Adenosyl-L-methionine => S-Adenosylmethioninamine. S-Adenosyl-L-methionine + H+ <=> S-Adenosylmethioninamine + CO2 (R00178, EC 4.1.1.50). Catalysed by S-adenosylmethionine decarboxylase: EC036_07520.
4. S-Adenosylmethioninamine + Putrescine => Spermidine. S-Adenosylmethioninamine + Putrescine <=> 5'-Methylthioadenosine + Spermidine (R01920, EC 2.5.1.16). Catalysed by spermidine synthase: EC036_07530.

[Reaction sequence 4]
1. L-Glutamate => L-Glutamyl 5-phosphate. ATP + L-Glutamate <=> ADP + L-Glutamyl 5-phosphate (R00239, EC 2.7.2.11). Catalysed by glutamate 5-kinase: EC036_08720.
2. L-Glutamyl 5-phosphate => L-Glutamate 5-semialdehyde. L-Glutamate 5-semialdehyde + Orthophosphate + NADP+ <=> L-Glutamyl 5-phosphate + NADPH + H+ (R03313, EC 1.2.1.41). Catalysed by glutamate-5-semialdehyde dehydrogenase: EC036_08730.
3. L-Glutamate 5-semialdehyde <=> (S)-1-Pyrroline-5-carboxylate. L-Glutamate 5-semialdehyde <=> (S)-1-Pyrroline-5-carboxylate + H2O (R03314). Non-enzymatic.
4. (S)-1-Pyrroline-5-carboxylate <=> L-Proline. L-Proline + NADP+ <=> (S)-1-Pyrroline-5-carboxylate + NADPH + H+ (R01251, EC 1.5.1.2). Catalysed by pyrroline-5-carboxylate reductase: EC036_09490.

[Reaction sequence 5]
1. L-Proline => (S)-1-Pyrroline-5-carboxylate. L-Proline + Quinone <=> (S)-1-Pyrroline-5-carboxylate + Hydroquinone (R01253, EC 1.5.5.2). Catalysed by RHH-type transcriptional regulator, proline utilization regulon repressor / proline dehydrogenase / delta 1-pyrroline-5-carboxylate dehydrogenase: EC036_15770.
2. (S)-1-Pyrroline-5-carboxylate <=> L-Glutamate 5-semialdehyde. L-Glutamate 5-semialdehyde <=> (S)-1-Pyrroline-5-carboxylate + H2O (R03314). Non-enzymatic.
3. L-Glutamate 5-semialdehyde => L-Glutamate. L-Glutamate 5-semialdehyde + NADP+ + H2O <=> L-Glutamate + NADPH + H+ (R13148, EC 1.2.1.88). Catalysed by RHH-type transcriptional regulator, proline utilization regulon repressor / proline dehydrogenase / delta 1-pyrroline-5-carboxylate dehydrogenase: EC036_15770.

[Further reactions]
  N4-Acetylaminobutanal => 4-Acetamidobutanoate. N4-Acetylaminobutanal + NAD+ + H2O <=> 4-Acetamidobutanoate + NADH + H+ (R05050, EC 1.2.1.3). Catalysed by aldehyde dehydrogenase (NAD+): EC036_05640.
  (S)-1-Pyrroline-5-carboxylate <=> L-Proline. L-Proline + NAD+ <=> (S)-1-Pyrroline-5-carboxylate + NADH + H+ (R01248, EC 1.5.1.2). Catalysed by pyrroline-5-carboxylate reductase: EC036_09490.
  L-Ornithine => Putrescine. L-Ornithine <=> Putrescine + CO2 (R00670, EC 4.1.1.17). Catalysed by ornithine decarboxylase: EC036_12370, EC036_36990.
  4-Aminobutyraldehyde => 4-Aminobutanoate. 4-Aminobutyraldehyde + NADP+ + H2O <=> 4-Aminobutanoate + NADPH + H+ (R01986, EC 1.2.1.3). Catalysed by aldehyde dehydrogenase (NAD+): EC036_05640.
  4-Aminobutyraldehyde => 4-Aminobutanoate. 4-Aminobutyraldehyde + NAD+ + H2O <=> 4-Aminobutanoate + NADH + H+ (R02549, EC 1.2.1.19, 1.2.1.3). Catalysed by aldehyde dehydrogenase (NAD+): EC036_05640; aminobutyraldehyde dehydrogenase: EC036_22870.
  Putrescine => N-Acetylputrescine. Acetyl-CoA + Putrescine <=> CoA + N-Acetylputrescine (R01154, EC 2.3.1.57). Catalysed by diamine N-acetyltransferase: EC036_19780.
  Putrescine => 4-Aminobutyraldehyde. Putrescine + 2-Oxoglutarate <=> 4-Aminobutyraldehyde + L-Glutamate (R01155, EC 2.6.1.82). Catalysed by putrescine aminotransferase: EC036_38400.
  Creatinine => N-Methylhydantoin. Creatinine + H2O <=> N-Methylhydantoin + Ammonia (R02922, EC 3.5.4.21). Catalysed by cytosine/creatinine deaminase: EC036_41110.
  L-Glutamate 5-semialdehyde => L-Glutamate. L-Glutamate 5-semialdehyde + NAD+ + H2O <=> L-Glutamate + NADH + H+ (R00245, EC 1.2.1.88). Catalysed by RHH-type transcriptional regulator, proline utilization regulon repressor / proline dehydrogenase / delta 1-pyrroline-5-carboxylate dehydrogenase: EC036_15770.
  (S)-1-Pyrroline-5-carboxylate => L-Glutamate. (S)-1-Pyrroline-5-carboxylate + NAD+ + 2 H2O <=> L-Glutamate + NADH + H+ (R00707, EC 1.2.1.88). Catalysed by RHH-type transcriptional regulator, proline utilization regulon repressor / proline dehydrogenase / delta 1-pyrroline-5-carboxylate dehydrogenase: EC036_15770.
  L-1-Pyrroline-3-hydroxy-5-carboxylate => Hydroxyproline. Hydroxyproline + NAD+ <=> L-1-Pyrroline-3-hydroxy-5-carboxylate + NADH + H+ (R03291, EC 1.5.1.2). Catalysed by pyrroline-5-carboxylate reductase: EC036_09490.
  L-1-Pyrroline-3-hydroxy-5-carboxylate => Hydroxyproline. Hydroxyproline + NADP+ <=> L-1-Pyrroline-3-hydroxy-5-carboxylate + NADPH + H+ (R03293, EC 1.5.1.2). Catalysed by pyrroline-5-carboxylate reductase: EC036_09490.
  L-4-Hydroxyglutamate semialdehyde => L-erythro-4-Hydroxyglutamate. L-erythro-4-Hydroxyglutamate + NADH + H+ <=> L-4-Hydroxyglutamate semialdehyde + NAD+ + H2O (R05051, EC 1.2.1.88). Catalysed by RHH-type transcriptional regulator, proline utilization regulon repressor / proline dehydrogenase / delta 1-pyrroline-5-carboxylate dehydrogenase: EC036_15770.
  L-erythro-4-Hydroxyglutamate => (4R)-4-Hydroxy-2-oxoglutarate. L-erythro-4-Hydroxyglutamate + 2-Oxoglutarate <=> (4R)-4-Hydroxy-2-oxoglutarate + L-Glutamate (R05052, EC 2.6.1.1). Catalysed by aspartate aminotransferase: EC036_14870.
  L-1-Pyrroline-3-hydroxy-5-carboxylate => L-erythro-4-Hydroxyglutamate. L-1-Pyrroline-3-hydroxy-5-carboxylate + NAD+ + 2 H2O <=> L-erythro-4-Hydroxyglutamate + NADH + H+ (R04444, EC 1.2.1.88). Catalysed by RHH-type transcriptional regulator, proline utilization regulon repressor / proline dehydrogenase / delta 1-pyrroline-5-carboxylate dehydrogenase: EC036_15770.
  L-1-Pyrroline-3-hydroxy-5-carboxylate => L-erythro-4-Hydroxyglutamate. L-1-Pyrroline-3-hydroxy-5-carboxylate + NADP+ + 2 H2O <=> L-erythro-4-Hydroxyglutamate + NADPH + H+ (R04445, EC 1.2.1.88). Catalysed by RHH-type transcriptional regulator, proline utilization regulon repressor / proline dehydrogenase / delta 1-pyrroline-5-carboxylate dehydrogenase: EC036_15770.

[Compounds on the reference map, across all species]
Peptide; S-Adenosyl-L-methionine; Pyruvate; L-Glutamate; Glyoxylate; L-Arginine; L-Ornithine; Urea; Putrescine; L-Proline; Agmatine; Sarcosine; p-Coumaroyl-CoA; Creatine; Spermidine; 4-Aminobutanoate; Feruloyl-CoA; 5-Aminopentanoate; N-Carbamoylputrescine; L-Aspartate 4-semialdehyde; Nitric oxide; 4-Aminobutyraldehyde; Guanidinoacetate; Spermine; D-Proline; Creatinine; Homocarnosine; 1,3-Diaminopropane; 4-Guanidinobutanoate; N-Carbamoylsarcosine; 5-Amino-2-oxopentanoic acid; S-Adenosylmethioninamine; Hydroxyproline; L-Glutamate 5-semialdehyde; N-Acetyl-L-glutamate 5-semialdehyde; Nopaline; Phosphocreatine; N-Methylhydantoin; 4-Guanidinobutanal; N-Acetylputrescine; 4-Acetamidobutanoate; 4-Guanidinobutanamide; Phosphoguanidinoacetate; L-Glutamyl 5-phosphate; N2-Succinyl-L-arginine; Norspermidine; N2-Succinyl-L-ornithine; 1-Pyrroline-2-carboxylate; 5-Guanidino-2-oxopentanoate; (S)-1-Pyrroline-5-carboxylate; Octopine; L-1-Pyrroline-3-hydroxy-5-carboxylate; trans-3-Hydroxy-L-proline; N-Succinyl-L-glutamate; N-Succinyl-L-glutamate 5-semialdehyde; N(omega)-Hydroxyarginine; N4-Acetylaminobutanal; L-4-Hydroxyglutamate semialdehyde; L-Arginine phosphate; (4R)-4-Hydroxy-2-oxoglutarate; L-erythro-4-Hydroxyglutamate; Feruloylputrescine; gamma-L-Glutamylputrescine; gamma-Glutamyl-gamma-aminobutyraldehyde; 4-(L-gamma-Glutamylamino)butanoate; Carboxyspermidine; Carboxynorspermidine; p-Coumaroylputrescine; cis-3-Hydroxy-L-proline; N1-(3-Aminopropyl)agmatine; N1-[(S)-3-amino-3-carboxypropyl]agmatine

The pathway described above: Arginine and proline metabolism - Enterobacter cloacae GGT036
KEGG pathway eclg00330
Class: Metabolism > Amino acid metabolism

[Modules complete in this genome]
  Polyamine biosynthesis, arginine => agmatine => putrescine => spermidine (M00133)
  GABA biosynthesis, prokaryotes, putrescine => GABA (M00136)
  Proline biosynthesis, glutamate => proline (M00015)
  Arginine succinyltransferase pathway, arginine => glutamate (M00879)
  Proline degradation, proline => glutamate (M00970)

[Related pathways]
  Citrate cycle (TCA cycle); Arginine biosynthesis; Alanine, aspartate and glutamate metabolism; Glycine, serine and threonine metabolism; Cysteine and methionine metabolism; Lysine degradation; beta-Alanine metabolism; D-Amino acid metabolism; Glutathione metabolism; Glyoxylate and dicarboxylate metabolism; Butanoate metabolism; Pantothenate and CoA biosynthesis
